Biosynthesis of various plant secondary metabolites - Bacillus sp. SD-4
KEGG pathway basd00999
Organism: Bacillus sp. SD-4 (Prokaryotes > Bacteria > Bacilli > Bacillus)
Genes are placed on KEGG's reference pathway by orthology. The organism may not use every step.
Class: Metabolism > Biosynthesis of other secondary metabolites

Reactions:
L-Methionine => S-Adenosyl-L-methionine. Orthophosphate + Diphosphate + S-Adenosyl-L-methionine <=> ATP + L-Methionine + H2O (R00177, EC 2.5.1.6). Catalysed by S-adenosylmethionine synthetase: metK (LCG60_04850).
3-Dehydroshikimate => 3,5-Dehydroshikimate. 3-Dehydroshikimate + NADP+ <=> 3,5-Dehydroshikimate + NADPH + H+ (R12885, EC 1.1.1.25). Catalysed by shikimate dehydrogenase: aroE (LCG60_02765).
